Reactions with no subsystem in an organism or community that the file does not name (part 2 of 3)
Subsystem of consortium_reduced.xml (maxm4/paSAmcs), a genome-scale metabolic model of an organism or community that the file does not name. It holds 975 reactions.

reaction | equation | compartment | EC | gene rule | PMID
rsub_915 | h2o_c_SA + atp_c_SA + 2fe1s_c_SA + sufsesh_c_SA + sufbcd_c_SA → 5 h_c_SA + pi_c_SA + adp_c_SA + sufse_c_SA + sufbcd_2fe2s_c_SA | int | - | - | -
rsub_545 | atp_c_SA + amp_c_SA ⇌ 2 adp_c_SA | int | - | - | -
rsub_551 | amp_c_SA + gtp_c_SA ⇌ adp_c_SA + gdp_c_SA | int | - | - | -
rsub_556 | amp_c_SA + itp_c_SA ⇌ adp_c_SA + idp_c_SA | int | - | - | -
rsub_578 | pi_c_SA + adp_c_SA + 2.4 h_e_SA ⇌ h2o_c_SA + 1.4 h_c_SA + atp_c_SA | int | - | - | -
rsub_488 | accoa_c_SA + atp_c_SA + hco3_c_SA → h_c_SA + pi_c_SA + adp_c_SA + malcoa_c_SA | int | - | - | -
rsub_600 | atp_c_SA + cmp_c_SA ⇌ adp_c_SA + cdp_c_SA | int | - | - | -
rsub_602 | adp_c_SA + dcdp_c_SA → atp_c_SA + dcmp_c_SA | int | - | - | -
rsub_492 | 4 h2o_c_SA + atp_c_SA + pep_c_SA + pepm_w_SA → h_c_SA + adp_c_SA + 2 acgam6p_c_SA + pyr_c_SA + lac__D_c_SA | int | - | - | -
rsub_491 | acgam + pep_c_SA ⇌ acgam6p_c_SA + pyr_c_SA | int | - | - | -
rsub_583 | h2o_c_SA + acgam6p_c_SA ⇌ ac_c_SA + gam6p_c_SA | int | - | - | -
rsub_533 | h_c_SA + coa_c_SA + atp_c_SA + ac_c_SA → accoa_c_SA + amp_c_SA + ppi_c_SA | int | - | - | -
rsub_497 | accoa_c_SA + glu__L_c_SA → h_c_SA + coa_c_SA + acglu_c_SA | int | - | - | -
rsub_496 | 2 h_c_SA + nadph_c_SA + atp_c_SA + acglu_c_SA + glu__L_c_SA → nadp_c_SA + pi_c_SA + adp_c_SA + akg_c_SA + acorn_c_SA | int | - | - | -
rsub_517 | h2o_c_SA + acorn_c_SA → ac_c_SA + orn_c_SA | int | - | - | -
rsub_537 | ac ⇌ ac_c_SA | int | - | - | -
rsub_547 | h2o_c_SA + arg__L_c_SA ⇌ urea_c_SA + orn_c_SA | int | - | - | -
rsub_548 | orn_c_SA + arg__L_e_SA ⇌ arg__L_c_SA + orn_e_SA | int | - | - | -
rsub_512 | h2o_c_SA + h_c_SA + arg__L_c_SA → co2_c_SA + ptrc_c_SA + urea_c_SA | int | - | - | -
rsub_614 | co2_c_SA ⇌ CO2 | int | - | - | -
rsub_763 | h2o_c_SA + co2_c_SA → h_c_SA + hco3_c_SA | int | - | - | -
rsub_483 | 16.0591 h_c_SA + 10.7372 nadph_c_SA + 5.32193 malACP_c_SA + 0.906718 nad_c_SA + 0.0932821 dcaACP_c_SA + 0.0932821 3hmrsACP_c_SA + 0.5 glyc3p_c_SA + 0.0349049 3mob_c_SA + 0.666026 3mop_c_SA + 0.205787 4mop_c_SA → 5.41522 h2o_c_SA + 10.7372 nadp_c_SA + 4.52922 ACP_c_SA + 6.22865 co2_c_SA + 0.906718 nadh_c_SA + 0.0932821 ddcaACP_c_SA + 0.443 pi_c_SA + 0.5 ptdoh_MRSA_c_SA | int | - | - | -
rsub_515 | ACP_c_SA + accoa_c_SA ⇌ coa_c_SA + acACP_c_SA | int | - | - | -
rsub_772 | h_c_SA + malACP_c_SA + acACP_c_SA → ACP_c_SA + co2_c_SA + actACP_c_SA | int | - | - | -
rsub_532 | h2o_c_SA + ACP_c_SA → h_c_SA + apoACP_c_SA + pan4p_c_SA | int | - | - | -
rsub_529 | h2o_c_SA + coa_c_SA + apoACP_c_SA → h_c_SA + ACP_c_SA + pi_c_SA + amp_c_SA | int | - | - | -
rsub_801 | ACP_c_SA + malcoa_c_SA → malACP_c_SA + coa_c_SA | int | - | - | -
rsub_498 | 0.00493631 coa_c_SA + 0.00493631 atp_c_SA + 0.00114134 uacgam_c_SA + 0.00493631 akg_c_SA + 0.00493631 chor_c_SA + 0.00493631 amet_c_SA + 0.00342402 3g12dgr_MRSA_c_SA + 0.0702089 pg_MRSA_c_SA + 0.0197452 ipdp_c_SA + 0.00493631 dhna_c_SA + 0.00493631 frdp_c_SA + 0.00114134 pg_MRSA_ala_c_SA → 0.00493631 h2o_c_SA + 0.00114134 h_c_SA + 0.00987262 co2_c_SA + 0.00493631 pyr_c_SA + 0.00493631 amp_c_SA + 0.00493631 ahcys_c_SA + 0.0296179 ppi_c_SA + 0.00286984 glyc_c_SA + 0.0684804 dag_MRSA_c_SA + 0.00114134 udp_c_SA + 0.00493631 sbzcoa_c_SA + LTA_wt_w_SA | int | - | - | -
rsub_1003 | LTA_wt_w_SA → 0.1 TA_wt_w_SA | int | - | - | -
rsub_490 | 0.093303 h2o_c_SA + 0.244811 h_c_SA + 0.32582 nadph_c_SA + 0.0584591 uacgam_c_SA + 0.0081455 udcpp_c_SA + 0.016291 cdpglyc_c_SA + 0.32582 ctp_c_SA + 0.0081455 uacmam_c_SA + 0.32582 ru5p__D_c_SA + 0.062202 pepd_w_SA + 0.0548711 pg_MRSA_ala_c_SA + LTA_wt_w_SA → 0.32582 nadp_c_SA + 0.0081455 ump_c_SA + 0.32582 ppi_c_SA + 0.124404 ala__D_c_SA + TA_wt_w_SA + 0.0548711 pg_MRSA_c_SA + 0.342111 cmp_c_SA + 0.0584591 udp_c_SA + 0.051835 udcpdp_w_SA | int | - | - | -
rsub_524 | 2 atp_c_SA + 2 ala__D_c_SA + uamagl_c_SA → 2 h_c_SA + 2 pi_c_SA + 2 adp_c_SA + uamaglaa_c_SA | int | - | - | -
rsub_606 | atp_c_SA + damp_c_SA ⇌ adp_c_SA + dadp_c_SA | int | - | - | -
rsub_628 | atp_c_SA + dgmp_c_SA ⇌ adp_c_SA + dgdp_c_SA | int | - | - | -
rsub_815 | atp_c_SA + gdp_c_SA ⇌ adp_c_SA + gtp_c_SA | int | - | - | -
rsub_824 | atp_c_SA + cdp_c_SA ⇌ adp_c_SA + ctp_c_SA | int | - | - | -
rsub_825 | atp_c_SA + dtdp_c_SA ⇌ adp_c_SA + dttp_c_SA | int | - | - | -
rsub_826 | atp_c_SA + dgdp_c_SA ⇌ adp_c_SA + dgtp_c_SA | int | - | - | -
rsub_828 | atp_c_SA + dcdp_c_SA ⇌ adp_c_SA + dctp_c_SA | int | - | - | -
rsub_829 | atp_c_SA + dadp_c_SA ⇌ adp_c_SA + datp_c_SA | int | - | - | -
rsub_873 | atp_c_SA + 3pg_c_SA ⇌ adp_c_SA + 13dpg_c_SA | int | - | - | -
rsub_733 | nadph_c_SA + 13dpg_c_SA → nadp_c_SA + pi_c_SA + g3p_c_SA | int | - | - | -
rsub_660 | 2dr1p_c_SA ⇌ acald_c_SA + g3p_c_SA | int | - | - | -
rsub_543 | h2o_c_SA + acald_c_SA + nad_c_SA → 2 h_c_SA + nadh_c_SA + ac_c_SA | int | - | - | -
rsub_486 | 2 h_c_SA + nadph_c_SA + malACP_c_SA + ddcaACP_c_SA → nadp_c_SA + ACP_c_SA + co2_c_SA + 3hmrsACP_c_SA | int | - | - | -
rsub_894 | h2o_c_SA + co2_c_SA + pep_c_SA → h_c_SA + pi_c_SA + oaa_c_SA | int | - | - | -
rsub_487 | 6 h_c_SA + 4 nadph_c_SA + 2 malACP_c_SA + butACP_c_SA → 2 h2o_c_SA + 4 nadp_c_SA + 2 ACP_c_SA + 2 co2_c_SA + ocACP_c_SA | int | - | - | -
rsub_489 | h2o_c_SA + dad_5_c_SA → ade_c_SA | int | - | - | -
rsub_569 | ade_c_SA + prpp_c_SA → amp_c_SA + ppi_c_SA | int | - | - | -
rsub_860 | h2o_c_SA + amp_c_SA → pi_c_SA + adn_c_SA | int | - | - | -
rsub_538 | h2o_c_SA + h_c_SA + adn_c_SA → nh4_c_SA + ins_c_SA | int | - | - | -
rsub_654 | ins + h_e_SA ⇌ h_c_SA + ins_c_SA | int | - | - | -
rsub_495 | h_c_SA + nadph_c_SA + alac__S_c_SA → h2o_c_SA + nadp_c_SA + 3mob_c_SA | int | - | - | -
rsub_646 | h2o_c_SA + h_c_SA + nadph_c_SA + atp_c_SA + ala_B_c_SA + 3mob_c_SA + mlthf_c_SA → nadp_c_SA + amp_c_SA + thf_c_SA + ppi_c_SA + pnto__R_c_SA | int | - | - | -
rsub_519 | nadp_c_SA + cit_c_SA → nadph_c_SA + co2_c_SA + akg_c_SA | int | - | - | -
rsub_499 | coa_c_SA + nad_c_SA + akg_c_SA + ala_B_c_SA → co2_c_SA + accoa_c_SA + nadh_c_SA + glu__L_c_SA | int | - | - | -
rsub_510 | h2o_c_SA + h_c_SA + 2 nadph_c_SA + 3 accoa_c_SA + 2 atp_c_SA + 5pmev_c_SA → 2 nadp_c_SA + co2_c_SA + 3 coa_c_SA + pi_c_SA + 2 adp_c_SA + ipdp_c_SA + mev__R_c_SA | int | - | - | -
rsub_886 | h_c_SA + adp_c_SA + pep_c_SA → atp_c_SA + pyr_c_SA | int | - | - | -
rsub_513 | 2 h_c_SA + 4 nadph_c_SA + 3 malACP_c_SA + nad_c_SA + atp_c_SA + ala__L_c_SA + 2 amet_c_SA + ru5p__D_c_SA → h2o_c_SA + 4 nadp_c_SA + 3 ACP_c_SA + 2 co2_c_SA + nadh_c_SA + pi_c_SA + adp_c_SA + f6p_c_SA + ahcys_c_SA + dtbt_c_SA | int | - | - | -
rsub_898 | adp_c_SA + trdrd_c_SA → h2o_c_SA + trdox_c_SA + dadp_c_SA | int | - | - | -
rsub_559 | damp_c_SA + datp_c_SA ⇌ 2 dadp_c_SA | int | - | - | -
rsub_507 | 2 h2o_c_SA + o2_c_SA + 2aobut_c_SA → co2_c_SA + h2o2_c_SA + nh4_c_SA + lac__D_c_SA | int | - | - | -
rsub_589 | 2 h2o2_c_SA → 2 h2o_c_SA + o2_c_SA | int | - | - | -
rsub_514 | h2o_c_SA + thf_c_SA + imp_c_SA ⇌ 10fthf_c_SA + aicar_c_SA | int | - | - | -
rsub_734 | h2o_c_SA + 2 atp_c_SA + 10fthf_c_SA + gln__L_c_SA + gar_c_SA → 3 h_c_SA + 2 pi_c_SA + 2 adp_c_SA + glu__L_c_SA + thf_c_SA + air_c_SA | int | - | - | -
rsub_987 | coa_c_SA + atp_c_SA + succ_c_SA ⇌ pi_c_SA + adp_c_SA + succoa_c_SA | int | - | - | -
rsub_501 | pi_c_SA + gsn_c_SA → h2o_c_SA | int | - | - | -
rsub_523 | 3 h2o_c_SA + ahdt_c_SA → 3 h_c_SA + 3 pi_c_SA + dhnpt_c_SA | int | - | - | -
rsub_500 | 2 h_c_SA + nadph_c_SA + pyr_c_SA + 2obut_c_SA → h2o_c_SA + nadp_c_SA + co2_c_SA + 3mop_c_SA | int | - | - | -
rsub_761 | akg_c_SA + ile__L_c_SA ⇌ glu__L_c_SA + 3mop_c_SA | int | - | - | -
rsub_1000 | glu__L_c_SA → glu__L_e_SA | int | - | - | -
rsub_698 | glu__L_e_SA ⇌ glu__L | int | - | - | -
rsub_458 | glu__L_e_PA ⇌ glu__L | int | - | - | -
rsub_753 | h2o_c_SA + atp_c_SA + glu__L_e_SA → h_c_SA + pi_c_SA + adp_c_SA + glu__L_c_SA | int | - | - | -
rsub_563 | akg_c_SA + asp__L_c_SA ⇌ glu__L_c_SA + oaa_c_SA | int | - | - | -
rsub_609 | 3 h2o_c_SA + nad_c_SA + 3 atp_c_SA + glu__L_c_SA + 2 cit_c_SA + pser__L_c_SA → 2 h_c_SA + co2_c_SA + nadh_c_SA + 2 pi_c_SA + adp_c_SA + 2 amp_c_SA + 2 ppi_c_SA + stfrnB_c_SA | int | - | - | -
rsub_502 | 2 h_c_SA + 2 nadph_c_SA + actACP_c_SA → h2o_c_SA + 2 nadp_c_SA + butACP_c_SA | int | - | - | -
rsub_526 | h2o_c_SA + nad_c_SA + ala__L_c_SA → h_c_SA + nadh_c_SA + pyr_c_SA + nh4_c_SA | int | - | - | -
rsub_504 | h_c_SA + alac__S_c_SA → co2_c_SA + actn__R_c_SA | int | - | - | -
rsub_570 | h_c_SA + nadh_c_SA + actn__R_c_SA → nad_c_SA | int | - | - | -
rsub_511 | coa_c_SA + nad_c_SA + hethmpp_c_SA → h_c_SA + accoa_c_SA + nadh_c_SA + thmpp_c_SA | int | - | - | -
rsub_535 | 2 h2o_c_SA + accoa_c_SA + akg_c_SA + thdp_c_SA → coa_c_SA + glu__L_c_SA + ac_c_SA + 26dap_LL_c_SA | int | - | - | -
rsub_613 | h_c_SA + nadph_c_SA + pyr_c_SA + aspsa_c_SA + 26dap_LL_c_SA → 2 h2o_c_SA + nadp_c_SA + co2_c_SA + thdp_c_SA + lys__L_c_SA | int | - | - | -
rsub_541 | h2o_c_SA + nadph_c_SA + gtp_c_SA + 2 ru5p__D_c_SA → 3 h_c_SA + nadp_c_SA + 3 pi_c_SA + nh4_c_SA + ppi_c_SA + ribflv_c_SA + 3 for_c_SA | int | - | - | -
rsub_726 | nad_c_SA + for_c_SA → co2_c_SA + nadh_c_SA | int | - | - | -
rsub_540 | h_c_SA + nadh_c_SA + glyald_c_SA ⇌ nad_c_SA + glyc_c_SA | int | - | - | -
rsub_645 | glyc_c_SA ⇌ glyc | int | - | - | -
rsub_366 | glyc_c_PA ⇌ glyc | int | - | - | -
rsub_788 | atp_c_SA + glyc_c_SA → adp_c_SA + glyc3p_c_SA | int | - | - | -
rsub_711 | glyc3p_c_SA + ctp_c_SA → ppi_c_SA + cdpglyc_c_SA | int | - | - | -
rsub_687 | h_c_SA + ppi_c_SA → Diphosphate + h_e_SA | int | - | - | -
rsub_522 | akg + h_e_SA → h_c_SA + akg_c_SA | int | - | - | -
rsub_521 | coa_c_SA + nad_c_SA + akg_c_SA → co2_c_SA + nadh_c_SA + succoa_c_SA | int | - | - | -
rsub_713 | h_c_SA + nadh_c_SA + dhap_c_SA ⇌ nad_c_SA + glyc3p_c_SA | int | - | - | -
rsub_712 | glyc3p_c_SA + mqn7_c_SA → dhap_c_SA + mql7_c_SA | int | - | - | -
rsub_718 | h_c_SA + nadph_c_SA + dhap_c_SA → nadp_c_SA + glyc3p_c_SA | int | - | - | -
rsub_848 | h2o_c_SA + ptdoh_MRSA_c_SA + glyc3p_c_SA + ctp_c_SA → 2 pi_c_SA + pg_MRSA_c_SA + cmp_c_SA | int | - | - | -
rsub_596 | cytd_c_SA + dttp_c_SA ⇌ cmp_c_SA + dtdp_c_SA | int | - | - | -
rsub_601 | cytd_c_SA + dgtp_c_SA ⇌ cmp_c_SA + dgdp_c_SA | int | - | - | -
rsub_856 | h2o_c_SA + cmp_c_SA → pi_c_SA + cytd_c_SA | int | - | - | -
rsub_594 | h2o_c_SA + h_c_SA + cytd_c_SA → nh4_c_SA + uri_c_SA | int | - | - | -
rsub_572 | nh4_c_SA + chor_c_SA ⇌ h2o_c_SA + h_c_SA + pyr_c_SA + anth_c_SA | int | - | - | -
rsub_527 | h_c_SA + anth_c_SA + prpp_c_SA → h2o_c_SA + co2_c_SA + ppi_c_SA + 3ig3p_c_SA | int | - | - | -
rsub_952 | ser__L_c_SA + 3ig3p_c_SA → h2o_c_SA + g3p_c_SA + trp__L_c_SA | int | - | - | -
rsub_719 | fdp_c_SA ⇌ dhap_c_SA + g3p_c_SA | int | - | - | -
rsub_721 | f1p_c_SA ⇌ glyald_c_SA + dhap_c_SA | int | - | - | -
rsub_722 | s17bp_c_SA ⇌ dhap_c_SA + e4p_c_SA | int | - | - | -
rsub_947 | dhap_c_SA ⇌ g3p_c_SA | int | - | - | -
rsub_732 | nad_c_SA + pi_c_SA + g3p_c_SA → nadh_c_SA + 13dpg_c_SA | int | - | - | -
rsub_739 | h_c_SA + nadh_c_SA + ribflv_c_SA → nad_c_SA + rbflvrd_c_SA | int | - | - | -
rsub_575 | 3 h2o_c_SA + 2 nad_c_SA + atp_c_SA + prpp_c_SA + gln__L_c_SA → 5 h_c_SA + 2 nadh_c_SA + pi_c_SA + akg_c_SA + aicar_c_SA + 2 ppi_c_SA + his__L_c_SA | int | - | - | -
rsub_580 | 25aics_c_SA ⇌ aicar_c_SA + fum_c_SA | int | - | - | -
rsub_748 | h2o_c_SA + fum_c_SA ⇌ mal__L_c_SA | int | - | - | -
rsub_803 | mqn7_c_SA + mal__L_c_SA → oaa_c_SA + mql7_c_SA | int | - | - | -
rsub_593 | 2 h_c_SA + 0.5 o2_c_SA + mql7_c_SA → h2o_c_SA + 2 h_e_SA + mqn7_c_SA | int | - | - | -
rsub_544 | h2o_c_SA + arg__L_c_SA → nh4_c_SA + citr__L_c_SA | int | - | - | -
rsub_549 | atp_c_SA + citr__L_c_SA + asp__L_c_SA → amp_c_SA + ppi_c_SA + arg__L_c_SA + fum_c_SA | int | - | - | -
rsub_552 | arg__L_e_SA ⇌ arg__L_c_SA | int | - | - | -
rsub_975 | 3 nadph_c_SA + 3 o2_c_SA + 2 arg__L_c_SA → 2 h2o_c_SA + 3 h_c_SA + 3 nadp_c_SA + 2 citr__L_c_SA + 2 no_c_SA | int | - | - | -
rsub_877 | orn_c_SA + cbp_c_SA ⇌ 2 h_c_SA + pi_c_SA + citr__L_c_SA | int | - | - | -
rsub_506 | h_c_SA + pyr_c_SA + thmpp_c_SA → co2_c_SA + hethmpp_c_SA | int | - | - | -
rsub_509 | pyr_c_SA + hethmpp_c_SA → alac__S_c_SA + thmpp_c_SA | int | - | - | -
rsub_926 | h2o_c_SA + thmpp_c_SA → ppi_c_SA + thmmp_c_SA | int | - | - | -
rsub_893 | h2o_c_SA + ppi_c_SA → h_c_SA + 2 pi_c_SA | int | - | - | -
rsub_508 | 3 h_c_SA + 2 nadph_c_SA + malACP_c_SA + ocACP_c_SA → h2o_c_SA + 2 nadp_c_SA + ACP_c_SA + co2_c_SA + dcaACP_c_SA | int | - | - | -
rsub_546 | h2o_c_SA + pep_c_SA → h_c_SA + pi_c_SA + pyr_c_SA | int | - | - | -
rsub_516 | h_c_SA + 5aizc_c_SA → co2_c_SA + air_c_SA | int | - | - | -
rsub_518 | atp_c_SA + hco3_c_SA + air_c_SA → h_c_SA + pi_c_SA + adp_c_SA + 5aizc_c_SA | int | - | - | -
rsub_911 | atp_c_SA + 5aizc_c_SA + asp__L_c_SA → h_c_SA + pi_c_SA + adp_c_SA + 25aics_c_SA | int | - | - | -
rsub_554 | h2o_c_SA + h_c_SA + 3 atp_c_SA + thm_c_SA → 3 adp_c_SA + ppi_c_SA + thmmp_c_SA | int | - | - | -
rsub_935 | uacgam_c_SA + ppi_c_SA ⇌ h_c_SA + utp_c_SA + acgam1p_c_SA | int | - | - | -
rsub_964 | utp_c_SA + acgam1p_c_SA → uacgam_c_SA + ppi_c_SA | int | - | - | -
rsub_550 | h2o_c_SA + atp_c_SA + uacgam_c_SA → h_c_SA + adp_c_SA + acgam6p_c_SA + udp_c_SA | int | - | - | -
rsub_560 | h_c_SA + asp__L_c_SA → co2_c_SA + ala_B_c_SA | int | - | - | -
rsub_610 | h_c_SA + dad_2_c_SA ⇌ dad_2 + h_e_SA | int | - | - | -
rsub_534 | h_e_SA + ala__L_e_SA → h_c_SA + ala__L_c_SA | int | - | - | -
rsub_967 | atp_c_SA + ala__L_c_SA + uamr_c_SA → h_c_SA + pi_c_SA + adp_c_SA + uama_c_SA | int | - | - | -
rsub_617 | h2o_c_SA + h_c_SA + dcmp_c_SA → nh4_c_SA + dump_c_SA | int | - | - | -
rsub_851 | h2o_c_SA + dump_c_SA → h_c_SA + pi_c_SA + duri_c_SA | int | - | - | -
rsub_672 | atp_c_SA + duri_c_SA → adp_c_SA + dump_c_SA | int | - | - | -
rsub_946 | dump_c_SA + mlthf_c_SA → dhf_c_SA + dtmp_c_SA | int | - | - | -
rsub_632 | h_c_SA + nadph_c_SA + dhf_c_SA → nadp_c_SA + thf_c_SA | int | - | - | -
rsub_723 | h2o_c_SA + nadp_c_SA + g6p_B_c_SA → 2 h_c_SA + nadph_c_SA + 6pgc_c_SA | int | - | - | -
rsub_619 | h2o_c_SA + h_c_SA + dcyt_c_SA → nh4_c_SA + duri_c_SA | int | - | - | -
rsub_673 | h_c_SA + pi_c_SA + duri_c_SA ⇌ 2dr1p_c_SA + ura_c_SA | int | - | - | -
rsub_622 | 2dr1p_c_SA + hxan_c_SA → pi_c_SA + h_e_SA | int | - | - | -
rsub_558 | asn__L + h_e_SA → h_c_SA + asn__L_c_SA | int | - | - | -
rsub_555 | h2o_c_SA + asn__L_c_SA → nh4_c_SA + asp__L_c_SA | int | - | - | -
rsub_1001 | asp__L_c_SA → asp__L_e_SA | int | - | - | -
rsub_565 | h2o_c_SA + atp_c_SA + asp__L_e_SA → h_c_SA + pi_c_SA + adp_c_SA + asp__L_c_SA | int | - | - | -
rsub_553 | nadph_c_SA + atp_c_SA + asp__L_c_SA → nadp_c_SA + pi_c_SA + adp_c_SA + aspsa_c_SA | int | - | - | -
rsub_781 | h_c_SA + nadph_c_SA + aspsa_c_SA → nadp_c_SA + hom__L_c_SA | int | - | - | -
rsub_780 | nad_c_SA + hom__L_c_SA → h_c_SA + nadh_c_SA + aspsa_c_SA | int | - | - | -
rsub_620 | h_c_SA + dcyt_c_SA ⇌ dcyt + h_e_SA | int | - | - | -
rsub_566 | h_e_SA + asp__L_e_SA → h_c_SA + asp__L_c_SA | int | - | - | -
rsub_561 | prpp_c_SA + asp__L_c_SA + cbp_c_SA + orot_c_SA → h2o_c_SA + co2_c_SA + pi_c_SA + ump_c_SA + ppi_c_SA + dhor__S_c_SA | int | - | - | -
rsub_637 | o2_c_SA + dhor__S_c_SA → h2o2_c_SA + orot_c_SA | int | - | - | -
rsub_885 | h_c_SA + nadph_c_SA + h2o2_c_SA → 2 h2o_c_SA + nadp_c_SA | int | - | - | -
rsub_562 | h2o_c_SA + adn_c_SA → ade_c_SA + rib__D_c_SA | int | - | - | -
rsub_927 | h_c_SA + pi_c_SA + adn_c_SA ⇌ ade_c_SA + r1p_c_SA | int | - | - | -
rsub_929 | h_c_SA + pi_c_SA + dad_2_c_SA ⇌ ade_c_SA + 2dr1p_c_SA | int | - | - | -
rsub_933 | h_c_SA + pi_c_SA + dgsn_c_SA ⇌ 2dr1p_c_SA + gua_c_SA | int | - | - | -
rsub_762 | prpp_c_SA + gua_c_SA → ppi_c_SA + gmp_c_SA | int | - | - | -
rsub_745 | atp_c_SA + gmp_c_SA → adp_c_SA + gdp_c_SA | int | - | - | -
rsub_899 | trdrd_c_SA + gdp_c_SA → h2o_c_SA + trdox_c_SA + dgdp_c_SA | int | - | - | -
rsub_564 | h2o_c_SA + 2 atp_c_SA + gln__L_c_SA + asp__L_c_SA + trnaasn_c_SA → h_c_SA + pi_c_SA + adp_c_SA + glu__L_c_SA + amp_c_SA + ppi_c_SA + asntrna_c_SA | int | - | - | -
rsub_740 | f6p_c_SA + gln__L_c_SA ⇌ glu__L_c_SA + gam6p_c_SA | int | - | - | -
rsub_692 | pyr_c_SA + gam6p_c_SA → pep_c_SA | int | - | - | -
rsub_604 | nadph_c_SA + atp_c_SA + 2 pep_c_SA + e4p_c_SA → 3 h_c_SA + nadp_c_SA + 4 pi_c_SA + adp_c_SA + chor_c_SA | int | - | - | -
rsub_528 | chor_c_SA + gln__L_c_SA → h_c_SA + pyr_c_SA + glu__L_c_SA + anth_c_SA | int | - | - | -
rsub_742 | glu__L_c_SA → glu__D_c_SA | int | - | - | -
rsub_531 | pyr_c_SA + glu__D_c_SA → akg_c_SA + ala__D_c_SA | int | - | - | -
rsub_720 | akg_c_SA + orn_c_SA → h2o_c_SA + h_c_SA + glu__L_c_SA + 1pyr5c_c_SA | int | - | - | -
rsub_836 | 2 h2o_c_SA + nad_c_SA + 1pyr5c_c_SA → h_c_SA + nadh_c_SA + glu__L_c_SA | int | - | - | -
rsub_752 | atp_c_SA + glu__L_c_SA + nh4_c_SA → h_c_SA + pi_c_SA + adp_c_SA + gln__L_c_SA | int | - | - | -
rsub_591 | h2o_c_SA + 2 atp_c_SA + hco3_c_SA + gln__L_c_SA → h_c_SA + pi_c_SA + 2 adp_c_SA + glu__L_c_SA + cbp_c_SA | int | - | - | -
rsub_755 | h2o_c_SA + nad_c_SA + glu__L_c_SA ⇌ h_c_SA + nadh_c_SA + akg_c_SA + nh4_c_SA | int | - | - | -
rsub_750 | h_c_SA + nadph_c_SA + akg_c_SA + gln__L_c_SA → nadp_c_SA + 2 glu__L_c_SA | int | - | - | -
rsub_787 | akg_c_SA + leu__L_c_SA ⇌ glu__L_c_SA + 4mop_c_SA | int | - | - | -
rsub_878 | h_c_SA + glu__L_c_SA + pphn_c_SA → h2o_c_SA + co2_c_SA + akg_c_SA + phe__L_c_SA | int | - | - | -
rsub_961 | akg_c_SA + val__L_c_SA ⇌ glu__L_c_SA + 3mob_c_SA | int | - | - | -
rsub_768 | h2o_c_SA + nad_c_SA + accoa_c_SA + 3mob_c_SA → h_c_SA + co2_c_SA + coa_c_SA + nadh_c_SA + 4mop_c_SA | int | - | - | -
rsub_849 | sbzcoa_c_SA ⇌ coa_c_SA + dhna_c_SA | int | - | - | -
rsub_853 | coa_c_SA + nad_c_SA + pyr_c_SA → co2_c_SA + accoa_c_SA + nadh_c_SA | int | - | - | -
rsub_621 | h2o_c_SA + accoa_c_SA + oaa_c_SA → h_c_SA + coa_c_SA + cit_c_SA | int | - | - | -
rsub_612 | cit_c_SA → ac_c_SA + oaa_c_SA | int | - | - | -
rsub_895 | atp_c_SA + oaa_c_SA → co2_c_SA + adp_c_SA + pep_c_SA | int | - | - | -
rsub_680 | fru + pep_c_SA ⇌ pyr_c_SA + f1p_c_SA | int | - | - | -
rsub_743 | atp_c_SA + f1p_c_SA → h_c_SA + adp_c_SA + fdp_c_SA | int | - | - | -
rsub_724 | h2o_c_SA + fdp_c_SA → pi_c_SA + f6p_c_SA | int | - | - | -
rsub_715 | f6p_c_SA → f6p_e_SA | int | - | - | -
rsub_714 | 2 pi_c_SA + f6p_e_SA → f6p_c_SA + 2 pi_e_SA | int | - | - | -
rsub_793 | h_c_SA + nadh_c_SA + f6p_c_SA → nad_c_SA + mnl1p_c_SA | int | - | - | -
rsub_667 | pyr_c_SA + mnl1p_c_SA → mnl + pep_c_SA | int | - | - | -
rsub_92 | nad_c_PA + h2o_c_PA + 2 atp_c_PA + mnl → nadh_c_PA + 2 h_c_PA + pi_c_PA + 2 adp_c_PA + f6p_c_PA | int | - | - | -
rsub_404 | g6p_B_c_PA ⇌ f6p_c_PA | int | - | - | -
rsub_405 | g6p_c_PA ⇌ f6p_c_PA | int | - | - | -
rsub_441 | gln__L_c_PA + f6p_c_PA ⇌ glu__L_c_PA + gam6p_c_PA | int | - | - | -
rsub_354 | na1_e_PA + glu__L_e_PA ⇌ glu__L_c_PA + na1_c_PA | int | - | - | -
rsub_422 | accoa_c_PA + glu__L_c_PA → h_c_PA + coa_c_PA + acglu_c_PA | int | - | - | -
rsub_64 | nad_c_PA + coa_c_PA + akg_c_PA → nadh_c_PA + co2_c_PA + succoa_c_PA | int | - | - | -
rsub_39 | nadh_c_PA + h_c_PA + tdeacp_c_PA → nad_c_PA + dcaACP_c_PA | int | - | - | -
rsub_65 | nad_c_PA + coa_c_PA + pyr_c_PA → nadh_c_PA + co2_c_PA + accoa_c_PA | int | - | - | -
rsub_361 | h_c_PA + accoa_c_PA + malACP_c_PA → coa_c_PA + co2_c_PA + actACP_c_PA | int | - | - | -
rsub_70 | nadph_c_PA + coa_c_PA + 2 o2_c_PA + 4hbz_c_PA → nadp_c_PA + co2_c_PA + accoa_c_PA + succ_c_PA | int | - | - | -
rsub_372 | accoa_c_PA + atp_c_PA + hco3_c_PA → h_c_PA + pi_c_PA + adp_c_PA + malcoa_c_PA | int | - | - | -
rsub_358 | h_e_PA + k_e_PA ⇌ h_c_PA + k_c_PA | int | - | - | -
rsub_363 | h_c_PA + h2o_c_PA + dctp_c_PA → nh4_c_PA + dutp_c_PA | int | - | - | -
rsub_429 | h2o_c_PA + dutp_c_PA → ppi_c_PA + dump_c_PA | int | - | - | -
rsub_279 | mlthf_c_PA + dump_c_PA → dhf_c_PA + dtmp_c_PA | int | - | - | -
rsub_74 | h_c_PA + nadph_c_PA + dhf_c_PA → nadp_c_PA + thf_c_PA | int | - | - | -
rsub_94 | nadp_c_PA + icit_c_PA → nadph_c_PA + co2_c_PA + akg_c_PA | int | - | - | -
rsub_440 | h_c_PA + akg_c_PA → h_e_PA + akg | int | - | - | -
rsub_317 | h_e_PA + ptrc_e_PA → h_c_PA + ptrc_c_PA | int | - | - | -
rsub_364 | 50 h_c_PA + h2o_c_PA + 50 ctp_c_PA → 50 ppi_c_PA + cmp_c_PA | int | - | - | -
rsub_153 | h2o_c_PA + cmp_c_PA → h_e_PA + pi_c_PA + cytd | int | - | - | -
rsub_664 | cytd → cytd_e_SA | int | - | - | -
rsub_598 | h_e_SA + cytd_e_SA → h_c_SA + cytd_c_SA | int | - | - | -
rsub_595 | atp_c_SA + cytd_c_SA → adp_c_SA + cmp_c_SA | int | - | - | -
rsub_597 | cytd_c_SA + gtp_c_SA → gdp_c_SA + cmp_c_SA | int | - | - | -
rsub_605 | cytd_c_SA + datp_c_SA → dadp_c_SA + cmp_c_SA | int | - | - | -
rsub_618 | cytd_c_SA + dctp_c_SA → cmp_c_SA + dcdp_c_SA | int | - | - | -
rsub_669 | cytd_c_SA + dutp_c_SA → cmp_c_SA + dudp_c_SA | int | - | - | -
rsub_827 | atp_c_SA + dudp_c_SA → adp_c_SA + dutp_c_SA | int | - | - | -
rsub_683 | h2o_c_SA + dutp_c_SA → ppi_c_SA + dump_c_SA | int | - | - | -
rsub_955 | atp_c_SA + dump_c_SA → adp_c_SA + dudp_c_SA | int | - | - | -
rsub_685 | uri_c_SA + dutp_c_SA → ump_c_SA + dudp_c_SA | int | - | - | -
rsub_854 | h2o_c_SA + ump_c_SA → pi_c_SA + uri_c_SA | int | - | - | -
rsub_708 | pi_c_SA + thymd_c_SA → 2dr1p_c_SA | int | - | - | -
rsub_859 | h2o_c_SA + damp_c_SA ⇌ pi_c_SA + dad_2_c_SA | int | - | - | -
rsub_608 | atp_c_SA + dad_2_c_SA → adp_c_SA + damp_c_SA | int | - | - | -
rsub_882 | h_c_SA + pi_c_SA → h_e_SA + pi_e_SA | int | - | - | -
rsub_588 | h_e_SA + cys__L_e_SA → h_c_SA + cys__L_c_SA | int | - | - | -
rsub_592 | cys__L_c_SA → cys__L_e_SA | int | - | - | -
rsub_587 | h2o_c_SA + atp_c_SA + cys__L_e_SA → h_c_SA + pi_c_SA + adp_c_SA + cys__L_c_SA | int | - | - | -
rsub_627 | h2o_c_SA + cys__L_c_SA → pyr_c_SA + nh4_c_SA + h2s_c_SA | int | - | - | -
rsub_577 | 2 amet_c_SA + dtbt_c_SA + h2s_c_SA → 2 h_c_SA + 2 dad_5_c_SA + 2 met__L_c_SA + btn_c_SA | int | - | - | -
rsub_630 | h_c_SA + dgsn_c_SA → h_e_SA | int | - | - | -
rsub_623 | csn + h_e_SA + r1p_c_SA → 2 h_c_SA + pi_c_SA + cytd_c_SA | int | - | - | -
rsub_960 | cytd_c_SA + itp_c_SA → idp_c_SA + cmp_c_SA | int | - | - | -
rsub_830 | atp_c_SA + idp_c_SA → adp_c_SA + itp_c_SA | int | - | - | -
rsub_958 | uri_c_SA + itp_c_SA → ump_c_SA + idp_c_SA | int | - | - | -
rsub_942 | atp_c_SA + ump_c_SA → adp_c_SA + udp_c_SA | int | - | - | -
rsub_819 | atp_c_SA + udp_c_SA → adp_c_SA + utp_c_SA | int | - | - | -
rsub_625 | atp_c_SA + nh4_c_SA + utp_c_SA → 2 h_c_SA + pi_c_SA + adp_c_SA + ctp_c_SA | int | - | - | -
rsub_820 | ctp_c_SA + mev__R_c_SA → h_c_SA + cdp_c_SA + 5pmev_c_SA | int | - | - | -
rsub_900 | trdrd_c_SA + cdp_c_SA → h2o_c_SA + trdox_c_SA + dcdp_c_SA | int | - | - | -
rsub_567 | h2o_c_SA + adprib_c_SA → amp_c_SA + r5p_c_SA | int | - | - | -
rsub_896 | r1p_c_SA ⇌ r5p_c_SA | int | - | - | -
rsub_913 | r5p_c_SA ⇌ ru5p__D_c_SA | int | - | - | -
rsub_883 | gln__L_c_SA + ru5p__D_c_SA + g3p_c_SA → 3 h2o_c_SA + 2 h_c_SA + pi_c_SA + glu__L_c_SA + pydx5p_c_SA | int | - | - | -
rsub_881 | glu__L_c_SA + acorn_c_SA ⇌ acglu_c_SA + orn_c_SA | int | - | - | -
rsub_880 | orn_c_SA → h_c_SA + nh4_c_SA + pro__L_c_SA | int | - | - | -
rsub_641 | h_c_SA + 2 atp_c_SA + pan4p_c_SA → coa_c_SA + adp_c_SA + ppi_c_SA | int | - | - | -
rsub_869 | coa_c_SA + pyr_c_SA → accoa_c_SA + for_c_SA | int | - | - | -
rsub_749 | accoa_c_SA + gam6p_c_SA → h_c_SA + coa_c_SA + acgam1p_c_SA | int | - | - | -
rsub_922 | accoa_c_SA + pi_c_SA ⇌ coa_c_SA + actp_c_SA | int | - | - | -
rsub_653 | ile__L + h_e_SA ⇌ h_c_SA + ile__L_c_SA | int | - | - | -
rsub_656 | lac__D + h_e_SA ⇌ h_c_SA + lac__D_c_SA | int | - | - | -
rsub_659 | leu__L + h_e_SA ⇌ h_c_SA + leu__L_c_SA | int | - | - | -
rsub_681 | phe__L + h_e_SA ⇌ h_c_SA + phe__L_c_SA | int | - | - | -
rsub_694 | pyr + h_e_SA ⇌ h_c_SA + pyr_c_SA | int | - | - | -
rsub_699 | h_c_SA + ribflv_c_SA ⇌ h_e_SA | int | - | - | -
rsub_642 | gly + h_e_SA → h_c_SA + gly_c_SA | int | - | - | -
rsub_736 | nad_c_SA + thf_c_SA + gly_c_SA → co2_c_SA + nadh_c_SA + nh4_c_SA + mlthf_c_SA | int | - | - | -
rsub_744 | thf_c_SA + ser__L_c_SA ⇌ h2o_c_SA + gly_c_SA + mlthf_c_SA | int | - | - | -
rsub_760 | accoa_c_SA + gly_c_SA → coa_c_SA + 2aobut_c_SA | int | - | - | -
rsub_789 | h_c_SA + uacgam_c_SA + udcpp_c_SA + 5 gly_c_SA + uamaglaa_c_SA → 5 h2o_c_SA + ump_c_SA + pepm_w_SA + udp_c_SA | int | - | - | -
rsub_571 | h2o_c_SA + atp_c_SA + btn_e_SA → h_c_SA + pi_c_SA + adp_c_SA + btn_c_SA | int | - | - | -
rsub_700 | ser__L + h_e_SA ⇌ h_c_SA + ser__L_c_SA | int | - | - | -
rsub_701 | trp__L + h_e_SA ⇌ h_c_SA + trp__L_c_SA | int | - | - | -
rsub_703 | tyr__L + h_e_SA ⇌ h_c_SA + tyr__L_c_SA | int | - | - | -
rsub_704 | ura + h_e_SA ⇌ h_c_SA + ura_c_SA | int | - | - | -
rsub_707 | val__L + h_e_SA ⇌ h_c_SA + val__L_c_SA | int | - | - | -
rsub_710 | xan + h_e_SA ⇌ h_c_SA + xan_c_SA | int | - | - | -
rsub_731 | h_c_SA + g6p_c_SA + utp_c_SA → ppi_c_SA + udpg_c_SA | int | - | - | -
rsub_936 | dag_MRSA_c_SA + 2 udpg_c_SA → 3g12dgr_MRSA_c_SA + 2 udp_c_SA | int | - | - | -
rsub_903 | trdrd_c_SA + udp_c_SA → h2o_c_SA + trdox_c_SA + dudp_c_SA | int | - | - | -
rsub_573 | h2o_c_SA + atp_c_SA → h_c_SA + pi_c_SA + adp_c_SA | int | - | - | -
rsub_735 | 4 h_c_SA + o2_c_SA + 4 fe2_c_SA → 2 h2o_c_SA + 4 fe3_c_SA | int | - | - | -
rsub_579 | 2 h2o_c_SA + 2 atp_c_SA + o2_c_SA → h_c_SA + pi_c_SA + 2 adp_c_SA + h2o2_c_SA + nh4_c_SA + pydx5p_c_SA | int | - | - | -
rsub_996 | h2o2_c_SA + trdrd_c_SA → 2 h2o_c_SA + trdox_c_SA | int | - | - | -
rsub_586 | h2o_c_SA + cyst__L_c_SA → pyr_c_SA + nh4_c_SA + hcys__L_c_SA | int | - | - | -
rsub_584 | acser_c_SA + hcys__L_c_SA → h_c_SA + ac_c_SA + cyst__L_c_SA | int | - | - | -
rsub_738 | h_c_SA + nadph_c_SA + ribflv_c_SA → nadp_c_SA + rbflvrd_c_SA | int | - | - | -
rsub_799 | h2o_c_SA + nadp_c_SA + mlthf_c_SA ⇌ h_c_SA + nadph_c_SA + 10fthf_c_SA | int | - | - | -
rsub_773 | h_c_SA + malACP_c_SA + accoa_c_SA → co2_c_SA + coa_c_SA + actACP_c_SA | int | - | - | -
rsub_774 | 2 h_c_SA + nadph_c_SA + malACP_c_SA + ddcaACP_c_SA → nadp_c_SA + ACP_c_SA + co2_c_SA + 3hmrsACP_c_SA | int | - | - | -
rsub_807 | nadp_c_SA + mal__L_c_SA → nadph_c_SA + co2_c_SA + pyr_c_SA | int | - | - | -
rsub_651 | nadph_c_SA + nad_c_SA → nadp_c_SA + nadh_c_SA | int | - | - | -
rsub_782 | nad_c_SA + lac__D_c_SA ⇌ h_c_SA + nadh_c_SA + pyr_c_SA | int | - | - | -
rsub_779 | h_e_SA + lac__L_e_SA ⇌ h_c_SA + lac__L_c_SA | int | - | - | -
rsub_783 | nad_c_SA + lac__L_c_SA ⇌ h_c_SA + nadh_c_SA + pyr_c_SA | int | - | - | -
rsub_794 | h_c_SA + malACP_c_SA → co2_c_SA + acACP_c_SA | int | - | - | -
rsub_802 | h_c_SA + nadph_c_SA + mlthf_c_SA → nadp_c_SA + 5mthf_c_SA | int | - | - | -
rsub_809 | 5mthf_c_SA + hcys__L_c_SA → h_c_SA + thf_c_SA + met__L_c_SA | int | - | - | -
rsub_806 | h_c_SA + nadh_c_SA + mqn7_c_SA → nad_c_SA + mql7_c_SA | int | - | - | -
rsub_839 | 2 h_c_SA + mql7_c_SA + no3_c_SA → h2o_c_SA + 2 h_e_SA + mqn7_c_SA + no2_c_SA | int | - | - | -
rsub_603 | h2o_c_SA + atp_c_SA → pi_c_SA + adp_c_SA + h_e_SA | int | - | - | -
rsub_647 | h_e_SA → h_c_SA + gua_c_SA | int | - | - | -
rsub_812 | 2 h_c_SA + 2 atp_c_SA + nh4_c_SA + prpp_c_SA + nac_c_SA → nad_c_SA + amp_c_SA + 3 ppi_c_SA | int | - | - | -
rsub_638 | nad_c_SA + dhor__S_c_SA → h_c_SA + nadh_c_SA + orot_c_SA | int | - | - | -
rsub_813 | h_e_SA + na1_c_SA ⇌ h_c_SA + na1_e_SA | int | - | - | -
rsub_831 | h_c_SA + nh4oh_c_SA → h2o_c_SA + nh4_c_SA | int | - | - | -
rsub_615 | h2o_c_SA + atp_c_SA → h_c_SA + pi_c_SA + adp_c_SA | int | - | - | -
rsub_837 | h_c_SA + nadph_c_SA + 1pyr5c_c_SA → nadp_c_SA + pro__L_c_SA | int | - | - | -
rsub_811 | nad_c_SA + dttp_c_SA ⇌ nadp_c_SA + dtdp_c_SA | int | - | - | -
rsub_902 | nadp_c_SA + pphn_c_SA → nadph_c_SA + co2_c_SA + 34hpp_c_SA | int | - | - | -
rsub_959 | glu__L_c_SA + 34hpp_c_SA → akg_c_SA + tyr__L_c_SA | int | - | - | -
rsub_840 | 2 h_c_SA + nadph_c_SA + gmp_c_SA → nadp_c_SA + nh4_c_SA + imp_c_SA | int | - | - | -
rsub_574 | asp__L_c_SA + gtp_c_SA + imp_c_SA → 2 h_c_SA + pi_c_SA + amp_c_SA + fum_c_SA + gdp_c_SA | int | - | - | -
rsub_838 | h_c_SA + nadh_c_SA + 1pyr5c_c_SA → nad_c_SA + pro__L_c_SA | int | - | - | -
rsub_737 | h2o_c_SA + nad_c_SA → h_c_SA + adprib_c_SA + ncam_c_SA | int | - | - | -
rsub_841 | h_c_SA + no3_c_SA → h_e_SA + no3_e_SA | int | - | - | -
rsub_650 | h_e_SA ⇌ H+ | int | - | - | -
rsub_706 | thr__L + h_e_SA → h_c_SA + thr__L_c_SA | int | - | - | -
rsub_871 | 5 h_c_SA + 3 nadh_c_SA + no2_c_SA → 2 h2o_c_SA + 3 nad_c_SA + nh4_c_SA | int | - | - | -
rsub_626 | h2o_c_SA + atp_c_SA + gln__L_c_SA + utp_c_SA → 2 h_c_SA + pi_c_SA + adp_c_SA + glu__L_c_SA + ctp_c_SA | int | - | - | -
rsub_888 | h_c_SA + atp_c_SA + cys__L_c_SA + ctp_c_SA + pnto__R_c_SA → co2_c_SA + adp_c_SA + ppi_c_SA + pan4p_c_SA + cmp_c_SA | int | - | - | -
rsub_908 | trdrd_c_SA + ctp_c_SA → h2o_c_SA + trdox_c_SA + dctp_c_SA | int | - | - | -
rsub_974 | uri_c_SA + dctp_c_SA → ump_c_SA + dcdp_c_SA | int | - | - | -
rsub_635 | 2 h2o_c_SA + ahdt_c_SA → h_c_SA + pi_c_SA + ppi_c_SA + dhnpt_c_SA | int | - | - | -
rsub_874 | 5 h_c_SA + 3 nadph_c_SA + no2_c_SA → 2 h2o_c_SA + 3 nadp_c_SA + nh4_c_SA | int | - | - | -
rsub_648 | H2O ⇌ h2o_c_SA | int | - | - | -
rsub_691 | h2o_c_SA + 2 atp_c_SA → h_c_SA + pi_c_SA + 2 adp_c_SA + pydx5p_c_SA | int | - | - | -
rsub_875 | 4 h_c_SA + 3 nadh_c_SA + no2_c_SA → h2o_c_SA + 3 nad_c_SA + nh4oh_c_SA | int | - | - | -
rsub_697 | gln__L + h2o_c_SA + atp_c_SA + na1_e_SA → h_c_SA + pi_c_SA + adp_c_SA + gln__L_c_SA + na1_c_SA | int | - | - | -
rsub_758 | h2o_c_SA + gln__L_c_SA → glu__L_c_SA + nh4_c_SA | int | - | - | -